Amino sugar and nucleotide sugar metabolism in Latilactobacillus sakei
Subsystem of Latilactobacillus_sakei_ELA214391_testmultiplegenomes (TheMEMOLab/SalmonMicrobialGenomeAtlas_SMGA), a genome-scale metabolic model of Latilactobacillus sakei. It holds 11 reactions and 12 genes.
The model file names no subsystems; reactions are grouped by the subsystem or pathway that their identifiers have in BiGG, VMH, KEGG or MetaCyc, so a group may be only a fragment of its pathway.

reaction | equation | compartment | EC | gene rule | PMID
N Acetyl D glucosamine 6 phosphate amidohydrolase | H2O + N-Acetyl-D-glucosamine 6-phosphate ⇌ Acetate + D-Glucosamine 6-phosphate | cytosol | 3.5.1.25 | Latilactobacillus_sakei_ELA214391__testmultiplegenomes.RAST.CDS.1703 | -
D glucosamine 6 phosphate aminohydrolase ketol isomerizing | H2O + D-Glucosamine 6-phosphate → Ammonium + D-Fructose 6-phosphate | cytosol | 3.5.99.6 | Latilactobacillus_sakei_ELA214391__testmultiplegenomes.RAST.CDS.449 | -
D Glucosamine 1 phosphate 1 6 phosphomutase | D-Glucosamine 1-phosphate ⇌ D-Glucosamine 6-phosphate | cytosol | 5.4.2.10 | Latilactobacillus_sakei_ELA214391__testmultiplegenomes.RAST.CDS.1468 or Latilactobacillus_sakei_ELA214391__testmultiplegenomes.RAST.CDS.546 | -
N Acetyl D glucosamine 6 phosphate 2 epimerase | N-Acetyl-D-glucosamine 6-phosphate ⇌ N-Acetyl-D-mannosamine 6-phosphate | cytosol | 5.1.3.9 | Latilactobacillus_sakei_ELA214391__testmultiplegenomes.RAST.CDS.1757 | -
UDP N acetylmuramate NADP plus oxidoreductase | NADP+ + UDP-N-acetylmuramate ⇌ H+ + UDP-N-acetyl-3-O-(1-carboxyvinyl)-D-glucosamine + NADPH | cytosol | 1.1.1.158, 1.3.1.98 | Latilactobacillus_sakei_ELA214391__testmultiplegenomes.RAST.CDS.1448 | -
Acetyl CoA D glucosamine 1 phosphate N acetyltransferase | Acetyl-CoA + D-Glucosamine 1-phosphate → H+ + CoA + N-Acetyl-D-glucosamine 1-phosphate | cytosol | 2.3.1.157 | Latilactobacillus_sakei_ELA214391__testmultiplegenomes.RAST.CDS.1760 and Latilactobacillus_sakei_ELA214391__testmultiplegenomes.RAST.CDS.1760 | -
UTP N acetyl alpha D glucosamine 1 phosphate uridylyltransferase | UTP + N-Acetyl-D-glucosamine 1-phosphate → Diphosphate + UDP-N-acetyl-D-glucosamine | cytosol | 2.7.7.23 | Latilactobacillus_sakei_ELA214391__testmultiplegenomes.RAST.CDS.1760 and Latilactobacillus_sakei_ELA214391__testmultiplegenomes.RAST.CDS.1760 | -
UDP N acetyl D glucosamine 2 epimerase | H2O + UDP-N-acetyl-D-glucosamine → UDP + N-Acetyl-D-mannosamine | cytosol | 3.2.1.183, 5.1.3.14 | Latilactobacillus_sakei_ELA214391__testmultiplegenomes.RAST.CDS.1633 | -
ATP N acyl D mannosamine 6 phosphotransferase | ATP + N-Acetyl-D-mannosamine → H+ + ADP + N-Acetyl-D-mannosamine 6-phosphate | cytosol | 2.7.1.60 | Latilactobacillus_sakei_ELA214391__testmultiplegenomes.RAST.CDS.139 or Latilactobacillus_sakei_ELA214391__testmultiplegenomes.RAST.CDS.1747 | -
UDP N acetyl D glucosamine 2 epimerase | UDP-N-acetyl-D-glucosamine ⇌ UDP-N-acetyl-D-mannosamine | cytosol | 5.1.3.14 | Latilactobacillus_sakei_ELA214391__testmultiplegenomes.RAST.CDS.1633 | -
Phosphoenolpyruvate UDP N acetyl D glucosamine 1 carboxyvinyl transferase | Phosphoenolpyruvate + UDP-N-acetyl-D-glucosamine → Phosphate + UDP-N-acetyl-3-O-(1-carboxyvinyl)-D-glucosamine | cytosol | 2.5.1.7 | Latilactobacillus_sakei_ELA214391__testmultiplegenomes.RAST.CDS.1745 or Latilactobacillus_sakei_ELA214391__testmultiplegenomes.RAST.CDS.1178 | -

Genes: Latilactobacillus_sakei_ELA214391__testmultiplegenomes.RAST.CDS.1633, Latilactobacillus_sakei_ELA214391__testmultiplegenomes.RAST.CDS.1760, Latilactobacillus_sakei_ELA214391__testmultiplegenomes.RAST.CDS.1745, Latilactobacillus_sakei_ELA214391__testmultiplegenomes.RAST.CDS.1178, Latilactobacillus_sakei_ELA214391__testmultiplegenomes.RAST.CDS.449, Latilactobacillus_sakei_ELA214391__testmultiplegenomes.RAST.CDS.1703, Latilactobacillus_sakei_ELA214391__testmultiplegenomes.RAST.CDS.1468, Latilactobacillus_sakei_ELA214391__testmultiplegenomes.RAST.CDS.546, Latilactobacillus_sakei_ELA214391__testmultiplegenomes.RAST.CDS.1757, Latilactobacillus_sakei_ELA214391__testmultiplegenomes.RAST.CDS.139, Latilactobacillus_sakei_ELA214391__testmultiplegenomes.RAST.CDS.1747, Latilactobacillus_sakei_ELA214391__testmultiplegenomes.RAST.CDS.1448